AGORA2 Enterococcus faecium UAA1024: Vitamin B6 metabolism
Organism: Enterococcus faecium UAA1024
4 reactions and 5 genes.

1. Erythrose 4-phosphate dehydrogenase, EC 1.2.1.72
   D-Erythrose 4-phosphate + H2O + NAD+ <-> 4-Phospho-D-erythronate + 2 H+ + NADH  (cytosol)
   Genes: 1158550.3.1641.peg or 1158550.3.900.peg

2. Erythronate 4-phosphate (4per) dehydrogenase, EC 1.1.1.290
   4-Phospho-D-erythronate + NAD+ <-> H+ + NADH + 2-Oxo-3-hydroxy-4-phosphobutanoate  (cytosol)
   Genes: 1158550.3.2313_4.peg or 1158550.3.2523_4.peg

3. Pyridoxine biosynthesis glutamine amidotransferase, EC 2.4.2.-
   Glyceraldehyde 3-phosphate + L-glutamine + D-ribulose 5-phosphate(2-) -> L-glutamate + 3 H2O + H+ + phosphate + Pyridoxal 5-phosphate  (cytosol)

4. Pyridoxal Kinase, EC 2.7.1.35
   ATP + Pyridoxal -> ADP + H+ + Pyridoxal 5-phosphate  (cytosol)
   Genes: 1158550.3.796_12.peg